One subsystem of 1432052.0 (lanl/friendlyNets), a genome-scale metabolic model of Eisenbergiella tayi: 8 reactions and 6 genes.
The model file names no subsystems; reactions are grouped by the subsystem or pathway that their identifiers have in BiGG, VMH, KEGG or MetaCyc, so a group may be only a fragment of its pathway.

- Toxopyrimidine + ATP → 4-Amino-5-phosphomethyl-2-methylpyrimidine + ADP + H+ in the cytosol. ATP:4-amino-5-hydroxymethyl-2-methylpyrimidine 5-phosphotransferase (EC 2.7.1.49), encoded by WP_069153295.1.
- ATP + H+ + 4-Amino-5-phosphomethyl-2-methylpyrimidine → ADP + 4-Amino-2-methyl-5-diphosphomethylpyrimidine in the cytosol. ATP:4-amino-2-methyl-5-phosphomethylpyrimidine phosphotransferase (EC 2.7.4.7), encoded by WP_069153295.1.
- 4-Methyl-5--2-phosphoethyl-thiazole + 4-Amino-2-methyl-5-diphosphomethylpyrimidine → Thiamine phosphate + PPi in the cytosol. 2-methyl-4-amino-5-hydroxymethylpyrimidine-diphosphate:4-methyl-5-(2-phosphoethyl)-thiazole 2-methyl-4-aminopyridine-5-methenyltransferase (EC 2.5.1.3), encoded by WP_270561060.1.
- 2-(2-Carboxy-4-methylthiazol-5-yl)ethyl phosphate + 2 H+ + 4-Amino-2-methyl-5-diphosphomethylpyrimidine → CO2 + PPi + Thiamine phosphate in the cytosol. thiamine-phosphate diphosphorylase (EC 2.5.1.3), encoded by WP_270561060.1.
- S-Adenosyl-L-methionine + AIR ⇌ CO + 5'-Deoxyadenosine + Formate + L-Methionine + H+ + 4-Amino-5-phosphomethyl-2-methylpyrimidine in the cytosol. thiC (gene name) (EC 4.1.99.17), encoded by WP_069408722.1.
- Thiamin + ATP → TPP + AMP + H+ in the cytosol. ATP:thiamine diphosphotransferase (EC 2.7.6.2), encoded by WP_009252915.1.
- Pyruvate + H+ + Glyceraldehyde3-phosphate → CO2 + 1-deoxy-D-xylulose5-phosphate in the cytosol. 1-Deoxy-D-xylulose-5-phosphate pyruvate-lyase (carboxylating) (EC 2.2.1.7), encoded by dxs.
- 4-Methyl-5--2-hydroxyethyl-thiazole + ATP → ADP + H+ + 4-Methyl-5--2-phosphoethyl-thiazole in the cytosol. ATP:4-methyl-5-(2-hydroxyethyl)-thiazole 2-phosphotransferase (EC 2.7.1.50), encoded by WP_069153293.1.

Genes: WP_270561060.1, WP_069153295.1, WP_009252915.1, dxs, WP_069153293.1, WP_069408722.1

Subsystem: Thiamine metabolism